Fructose and mannose metabolism - Xylella fastidiosa MUL0034
KEGG pathway xfl00051
Organism: Xylella fastidiosa MUL0034 (Prokaryotes > Bacteria > other Gammaproteobacteria > Xylella)
Derived from the reference map by orthology, which does not show that the pathway is active here.
Only part of this genome's gene assignments is listed here.
Class: Metabolism > Carbohydrate metabolism

## GDP-Man biosynthesis, Fru-6P => GDP-Man (module M01000, complete in this genome)
1) D-Fructose 6-phosphate <=> D-Mannose 6-phosphate. D-Mannose 6-phosphate <=> D-Fructose 6-phosphate (R00772, EC 5.3.1.8). Catalysed by mannose-1-phosphate guanylyltransferase / mannose-6-phosphate isomerase: cpsB (P303_10775).
2) D-Mannose 6-phosphate <=> D-Mannose 1-phosphate (R01818, EC 5.4.2.8). Catalysed by phosphomannomutase / phosphoglucomutase: P303_10770, P303_11310.
3) D-Mannose 1-phosphate => GDP-mannose. GTP + D-Mannose 1-phosphate <=> Diphosphate + GDP-mannose (R00885, EC 2.7.7.13). Catalysed by mannose-1-phosphate guanylyltransferase / mannose-6-phosphate isomerase: cpsB.

## GDP-6-deoxy-Tal biosynthesis, GDP-Man => GDP-6-deoxy-Tal (module M01019, complete in this genome)
1) GDP-mannose => GDP-4-dehydro-6-deoxy-D-mannose. GDP-mannose <=> GDP-4-dehydro-6-deoxy-D-mannose + H2O (R00888, EC 4.2.1.47). Catalysed by GDPmannose 4,6-dehydratase: P303_07480.
2) GDP-4-dehydro-6-deoxy-D-mannose => GDP-6-deoxy-D-talose. GDP-6-deoxy-D-talose + NAD+ <=> GDP-4-dehydro-6-deoxy-D-mannose + NADH + H+ (R03396, EC 1.1.1.135). Catalysed by GDP-6-deoxy-D-talose 4-dehydrogenase: P303_07475. Alternatively: GDP-6-deoxy-D-talose + NADP+ <=> GDP-4-dehydro-6-deoxy-D-mannose + NADPH + H+ (R03398, EC 1.1.1.135). Catalysed by GDP-6-deoxy-D-talose 4-dehydrogenase: P303_07475.

## Further reactions
D-Fructose 6-phosphate => D-Fructose 1,6-bisphosphate. ATP + D-Fructose 6-phosphate <=> ADP + D-Fructose 1,6-bisphosphate (R00756, EC 2.7.1.11). Catalysed by ATP-dependent phosphofructokinase / diphosphate-dependent phosphofructokinase: P303_10720.
D-Fructose 6-phosphate <=> D-Fructose 1,6-bisphosphate. Diphosphate + D-Fructose 6-phosphate <=> Orthophosphate + D-Fructose 1,6-bisphosphate (R00764, EC 2.7.1.90). Catalysed by ATP-dependent phosphofructokinase / diphosphate-dependent phosphofructokinase: P303_10720.
D-Fructose 1,6-bisphosphate <=> D-Glyceraldehyde 3-phosphate. D-Fructose 1,6-bisphosphate <=> Glycerone phosphate + D-Glyceraldehyde 3-phosphate (R01068, EC 4.1.2.13). Catalysed by fructose-bisphosphate aldolase, class I: P303_00625.
D-Glyceraldehyde 3-phosphate <=> Glycerone phosphate (R01015, EC 5.3.1.1). Catalysed by triosephosphate isomerase (TIM): P303_10580.
D-Fructose 1-phosphate <=> Glycerone phosphate + D-Glyceraldehyde (R02568, EC 4.1.2.13). Catalysed by fructose-bisphosphate aldolase, class I: P303_00625.
D-Mannose => D-Mannose 6-phosphate. Protein N(pi)-phospho-L-histidine + D-Mannose <=> Protein histidine + D-Mannose 6-phosphate (R02630, EC 2.7.1.191). Catalysed by mannose PTS system EIIA component: P303_03075.

## Modules complete in this genome
GDP-Man biosynthesis, Fru-6P => GDP-Man (M01000)
GDP-6-deoxy-Tal biosynthesis, GDP-Man => GDP-6-deoxy-Tal (M01019)
